Nicotinate and nicotinamide metabolism in an organism or community that the file does not name
Subsystem of SRR9220057.asm1 (Gibbons-Lab/2021_microbiome_course_data), a genome-scale metabolic model of an organism or community that the file does not name. It holds 3 reactions and 2 genes.
The model file names no subsystems; reactions are grouped by the subsystem or pathway that their identifiers have in BiGG, VMH, KEGG or MetaCyc, so a group may be only a fragment of its pathway.

- L-Aspartate + NAD+ => 2 H+ + Iminoaspartate + NADH in the cytosol. L-aspartate oxidase (EC 1.4.1.21), encoded by k141_2900_55.
- L-Aspartate + NADP+ => 2 H+ + Iminoaspartate + NADPH in the cytosol. L-aspartate oxidase (EC 1.4.1.21), encoded by k141_2900_55.
- H+ + Nicotinate + 5-Phospho-alpha-D-ribose 1-diphosphate <=> Nicotinate D-ribonucleotide + Diphosphate in the cytosol. NAPRTase (rev) (EC 2.4.2.11), encoded by k141_98_23.

Genes: k141_2900_55, k141_98_23